Anthocyanin biosynthesis in Lactiplantibacillus plantarum
Subsystem of Lactobacillus plantarum strain FlyG2.1.8 (Tjmoutinho/Lactobacillus), a genome-scale metabolic model of Lactiplantibacillus plantarum. It holds 6 reactions and 1 gene.
The model file names no subsystems; reactions are grouped by the subsystem or pathway that their identifiers have in BiGG, VMH, KEGG or MetaCyc, so a group may be only a fragment of its pathway.

1. hydroxycinnamoyl-CoA:anthocyanidin 3,5-diglucoside 5-O-glucoside-6'''-O-hydroxycinnamoyltransferase (rxn07670_c), EC 2.3.1.153
   4-Coumaroyl-CoA + Pelargonin ⇌ CoA + Pelargonidin 3-O-beta-D-glucoside 5-O-(6-coumaroyl-beta-D-glucoside)  (cytosol)
   Genes: 1590_._603_._peg_._880

2. hydroxycinnamoyl-CoA:anthocyanidin 3,5-diglucoside 5-O-glucoside-6'''-O-hydroxycinnamoyltransferase (rxn07721_c), EC 2.3.1.153
   Caffeoyl-CoA + Cyanin ⇌ CoA + Cyanidin 3-glucoside 5-caffeoylglucoside  (cytosol)
   Genes: 1590_._603_._peg_._880

3. hydroxycinnamoyl-CoA:anthocyanidin 3,5-diglucoside 5-O-glucoside-6'''-O-hydroxycinnamoyltransferase (rxn07734_c), EC 2.3.1.153
   Caffeoyl-CoA + Delphin ⇌ CoA + Delphinidin 3-glucoside 5-caffoyl-glucoside  (cytosol)
   Genes: 1590_._603_._peg_._880

4. hydroxycinnamoyl-CoA:anthocyanidin 3,5-diglucoside 5-O-glucoside-6'''-O-hydroxycinnamoyltransferase (rxn07673_c), EC 2.3.1.153
   4-Coumaroyl-CoA + Delphin ⇌ CoA + Delphinidin 3-O-beta-D-glucoside 5-O-(6-coumaroyl-beta-D-glucoside)  (cytosol)
   Genes: 1590_._603_._peg_._880

5. hydroxycinnamoyl-CoA:anthocyanidin 3,5-diglucoside 5-O-glucoside-6'''-O-hydroxycinnamoyltransferase (rxn07720_c), EC 2.3.1.153
   Caffeoyl-CoA + Pelargonin ⇌ CoA + Pelargonidin 3-glucoside 5-caffeoylglucoside  (cytosol)
   Genes: 1590_._603_._peg_._880

6. hydroxycinnamoyl-CoA:anthocyanidin 3,5-diglucoside 5-O-glucoside-6'''-O-hydroxycinnamoyltransferase (rxn07672_c), EC 2.3.1.153
   4-Coumaroyl-CoA + Cyanin ⇌ CoA + Cyanidin 3-O-beta-D-glucoside 5-O-(6-coumaroyl-beta-D-glucoside)  (cytosol)
   Genes: 1590_._603_._peg_._880